# Arginine biosynthesis - Campylobacter jejuni subsp. jejuni ICDCCJ07001
KEGG pathway cjn00220
Organism: Campylobacter jejuni subsp. jejuni ICDCCJ07001 (Prokaryotes > Bacteria > Campylobacterota > Campylobacter)
The steps and any description are KEGG's general ones. This genome's genes are matched to them by orthology.
Class: Metabolism > Amino acid metabolism

## Arginine biosynthesis, ornithine => arginine (module M00844, complete in this genome)
(1) Carbamoyl phosphate + L-Ornithine => L-Citrulline. Carbamoyl phosphate + L-Ornithine <=> Orthophosphate + L-Citrulline (R01398, EC 2.1.3.3). Catalysed by ornithine carbamoyltransferase: ICDCCJ07001_952.
(2) L-Citrulline + L-Aspartate => N-(L-Arginino)succinate. ATP + L-Citrulline + L-Aspartate <=> AMP + Diphosphate + N-(L-Arginino)succinate (R01954, EC 6.3.4.5). Catalysed by argininosuccinate synthase: ICDCCJ07001_608.
(3) N-(L-Arginino)succinate => L-Arginine + Fumarate. N-(L-Arginino)succinate <=> Fumarate + L-Arginine (R01086, EC 4.3.2.1). Catalysed by argininosuccinate lyase: ICDCCJ07001_883.

## Arginine biosynthesis, glutamate => acetylcitrulline => arginine (module M00845, partly present)
(1) L-Glutamate => N-Acetyl-L-glutamate. Acetyl-CoA + L-Glutamate <=> CoA + N-Acetyl-L-glutamate (R00259, EC 2.3.1.1). Catalysed by N-acetylglutamate synthase: ICDCCJ07001_208.
(2) N-Acetyl-L-glutamate => N-Acetyl-L-glutamate 5-phosphate. ATP + N-Acetyl-L-glutamate <=> ADP + N-Acetyl-L-glutamate 5-phosphate (R02649, EC 2.7.2.8). Catalysed by acetylglutamate kinase: ICDCCJ07001_209.
(3) N-Acetyl-L-glutamate 5-phosphate => N-Acetyl-L-glutamate 5-semialdehyde. N-Acetyl-L-glutamate 5-semialdehyde + Orthophosphate + NADP+ <=> N-Acetyl-L-glutamate 5-phosphate + NADPH + H+ (R03443, EC 1.2.1.38). Catalysed by N-acetyl-gamma-glutamyl-phosphate reductase: ICDCCJ07001_207.
(4) N-Acetyl-L-glutamate 5-semialdehyde => N-Acetylornithine. N-Acetylornithine + 2-Oxoglutarate <=> N-Acetyl-L-glutamate 5-semialdehyde + L-Glutamate (R02283, EC 2.6.1.11). Catalysed by acetylornithine/N-succinyldiaminopimelate aminotransferase: ICDCCJ07001_210.
(5) N-Acetylornithine + Carbamoyl phosphate => N-Acetyl-L-citrulline. Reaction R07245. No gene is listed for this step.
(6) N-Acetyl-L-citrulline => L-Citrulline. Reaction R09107. No gene is listed for this step.
(7) L-Citrulline + L-Aspartate => N-(L-Arginino)succinate. Reaction R01954 (ICDCCJ07001_608), as in step 2 of module M00844.
(8) N-(L-Arginino)succinate => L-Arginine + Fumarate. Reaction R01086 (ICDCCJ07001_883), as in step 3 of module M00844.

## Ornithine-ammonia cycle (module M00978, partly present)
(1) Ammonia => L-Glutamine. ATP + L-Glutamate + Ammonia <=> ADP + Orthophosphate + L-Glutamine (R00253, EC 6.3.1.2). Catalysed by glutamine synthetase: ICDCCJ07001_635.
(2) L-Glutamine => Carbamoyl phosphate. 2 ATP + L-Glutamine + HCO3- + H2O <=> 2 ADP + Orthophosphate + L-Glutamate + Carbamoyl phosphate (R00575, EC 6.3.5.5). Catalysed by carbamoyl-phosphate synthase large subunit: ICDCCJ07001_255; carbamoyl-phosphate synthase small subunit: ICDCCJ07001_1421.
(3) Carbamoyl phosphate => L-Citrulline. Reaction R01398 (ICDCCJ07001_952), as in step 1 of module M00844.
(4) L-Citrulline => N-(L-Arginino)succinate. Reaction R01954 (ICDCCJ07001_608), as in step 2 of module M00844.
(5) N-(L-Arginino)succinate => L-Arginine. Reaction R01086 (ICDCCJ07001_883), as in step 3 of module M00844.
(6) L-Arginine => CO2 + Ammonia. Reaction R13308. No gene is listed for this step.

## Further reactions
- L-Glutamine => Ammonia. L-Glutamine + H2O <=> L-Glutamate + Ammonia (R00256, EC 3.5.1.2, 6.3.5.5). Catalysed by carbamoyl-phosphate synthase large subunit: ICDCCJ07001_255; carbamoyl-phosphate synthase small subunit: ICDCCJ07001_1421; phosphoribosylformylglycinamidine synthase subunit PurQ / glutaminase: ICDCCJ07001_463.
- 2-Oxoglutarate => L-Glutamate. L-Aspartate + 2-Oxoglutarate <=> Oxaloacetate + L-Glutamate (R00355, EC 2.6.1.1). Catalysed by aspartate aminotransferase: ICDCCJ07001_734.

## Compounds on the reference map, across all species
CO2; Ammonia; L-Glutamate; 2-Oxoglutarate; L-Aspartate; L-Arginine; L-Glutamine; L-Ornithine; Urea; Fumarate; Carbamoyl phosphate; HCO3-; L-Citrulline; N-Acetylornithine; N-Acetyl-L-glutamate; Urea-1-carboxylate; N-Acetyl-L-glutamate 5-semialdehyde; N-(L-Arginino)succinate; N-Acetyl-L-glutamate 5-phosphate; N-Acetyl-L-citrulline; LysW-L-glutamate; LysW-L-glutamyl 5-phosphate; LysW-L-glutamate 5-semialdehyde; LysW-L-ornithine

## Modules complete in this genome
- Arginine biosynthesis, ornithine => arginine (M00844)

## Related pathways
- Citrate cycle (TCA cycle); Pyrimidine metabolism; Alanine, aspartate and glutamate metabolism; Arginine and proline metabolism; D-Amino acid metabolism; Nitrogen metabolism
